SRR9275402.asm1 (Gibbons-Lab/2021_microbiome_course_data), a genome-scale metabolic model of an organism or community that the file does not name: subsystems with one or two reactions
The model file names no subsystems; reactions are grouped by the subsystem or pathway that their identifiers have in BiGG, VMH, KEGG or MetaCyc, so a group may be only a fragment of its pathway.

1. 1,3-propanediol dehydrogenase
   H+ + L-Lactaldehyde + NADPH <-> 1,3-Propanediol + NADP+  (cytosol)
   Genes: k141_357_84
Subsystem: Alternate Carbon

1. 2-dehydropantoate formaldehyde-lyase (3-methyl-2-oxobutanoate-forming), EC 2.1.2.11, 4.1.2.12
   2-Dehydropantoate <-> 3-Methyl-2-oxobutanoate + Formaldehyde  (cytosol)
   Genes: k141_390_130
2. Pantoate---beta-alanine ligase, EC 6.3.2.1
   Beta-Alanine + ATP + (R)-Pantoate -> AMP + H+ + (R)-Pantothenate + Diphosphate  (cytosol)
   Genes: k141_331_58
Subsystem: Pantothenate and CoA biosynthesis

1. 2 succinyl 6 hydroxy 2 4 cyclohexadiene 1 carboxylate synthase, EC 2.2.1.9, 2.5.1.64, 4.1.1.71, 4.1.3.-, 4.2.99.20
   2-Oxoglutarate + H+ + Isochorismate <-> 2-Succinyl-6-hydroxy-2,4-cyclohexadiene-1-carboxylate + CO2 + Pyruvate  (cytosol)
   Genes: k141_186_128
2. R05611
   All-trans-Heptaprenyl diphosphate + Isopentenyl diphosphate -> All-trans-Octaprenyl diphosphate + Diphosphate  (cytosol)
Subsystem: Ubiquinone and other terpenoid-quinone biosynthesis

1. 3-oxoadipyl-CoA thiolase, EC 2.3.1.16, 2.3.1.174
   CoA + 3-Oxoadipyl-CoA -> Acetyl-CoA + Succinyl-CoA  (cytosol)
2. 4 carboxymuconolactone decarboxylase, EC 4.1.1.44
   4-Carboxymuconolactone + H+ -> 5-Oxo-4,5-dihydrofuran-2-acetate + CO2  (cytosol)
   Genes: k141_21_10
Subsystem: Benzoate degradation

1. 4-Aminobutyraldehyde:NAD+ oxidoreductase, EC 1.2.1.3
   4-Aminobutanal + H2O + NADP+ <-> 4-Aminobutanoate + 2 H+ + NADPH  (cytosol)
   Genes: k141_372_295
Subsystem: Urea cycle and metabolism of amino groups

1. Aldehyde dehydrogenase  4 hydroxyphenylacetaldehyde  NAD, EC 1.2.1.53
   4-Hydroxyphenylacetaldehyde + H2O + NAD+ <-> 4-Hydroxyphenylacetate + 2 H+ + NADH  (cytosol)
   Genes: k141_457_31
2. OPET decarboxylase
   5-Carboxy-2-oxohept-3-enedioate + H+ -> 2-Hydroxyhepta-2-4-dienedioate + CO2  (cytosol)
   Genes: k141_214_21
Subsystem: Aromatic Acid Breakdown

1. 4 hydroxy benzyl alcohol dehydrogenase
   4-Hydroxy-benzyl alcohol + NAD+ <-> 4-Hydroxybenzaldehyde + H+ + NADH  (cytosol)
Subsystem: Cofactor and Prosthetic Group Biosynthesis, Thiamine Metabolism

1. Acetoacetyl CoA reductase, EC 1.1.1.36
   Acetoacetyl-CoA + H+ + NADPH <-> (R)-3-Hydroxybutyryl-CoA + NADP+  (cytosol)
   Genes: k141_372_31
Subsystem: PHB byosynthesis

1. Alpha-N-arabinofuranosidase
   Alpha-L-Arabinan (3 subunits) + 2 H2O -> 3 L-Arabinose  (extracellular space)
   Genes: k141_248_66
Subsystem: Pentose and glucuronate interconversions

1. Acetoin dehydrogenase
   R Acetoin + CoA + NAD+ -> Acetaldehyde + Acetyl-CoA + H+ + NADH  (cytosol)
   Genes: k141_23_227
Subsystem: Alternate Carbon, Butanediol Metabolism

1. MNXR85327, EC 3.5.1.90
   Adenosyl cobinamide + H2O <-> Adenosyl-cobyric acid + 1-Aminopropan-2-ol  (cytosol)
Subsystem: Vitamins & Cofactor Biosynthesis

1. 2 aminoethylphosphonate pyruvate transaminase, EC 2.6.1.37
   2-Aminoethylphosphonate + Pyruvate -> Phosphonoacetaldehyde + L-Alanine + H+  (cytosol)
   Genes: k141_138_53
2. Phosphonoacetaldehyde hydrolase, EC 3.11.1.1
   Phosphonoacetaldehyde + H2O -> Acetaldehyde + Phosphate  (cytosol)
   Genes: k141_138_53 or k141_138_54
Subsystem: aminophosphonate metabolism

1. 2 aminoethylphosphonate pyruvate transaminase
   2-Aminoethylphosphonate + Pyruvate <-> L-Alanine + Phosphonoacetaldehyde + H+  (cytosol)
   Genes: k141_138_53
2. Phosphonoacetaldehyde hydrolase
   H2O + Phosphonoacetaldehyde -> Acetaldehyde + Phosphate  (cytosol)
   Genes: k141_138_54
Subsystem: Phosphonate and phosphinate metabolism

1. 4 amino 5 hydroxymethyl 2 methylpyrimidine synthetase
   5-amino-1-(5-phospho-D-ribosyl)imidazole + H2O -> 4-Amino-5-hydroxymethyl-2-methylpyrimidine + Glycolaldehyde + 0.5 O2 + Phosphate  (cytosol)
   Genes: k141_389_25
2. Biotin synthase, EC 2.8.1.6
   Dethiobiotin + 2 Sulfur -> Biotin + Hydrogen sulfide  (cytosol)
   Genes: k141_390_159
Subsystem: Coenzymes and prosthetic groups

1. O-aceytlhomoserine thiol lyase
   O Acetyl L homoserine + Hydrogen sulfide -> Acetate + L-Homocysteine + H+  (cytosol)
   Genes: k141_390_95
Subsystem: Amino acid metabolism: Cysteine and Methionine metabolism

1. Phosphoribosylaminoimidazole carboxylase  ATP dependent
   5-amino-1-(5-phospho-D-ribosyl)imidazole + ATP + CO2 + H2O -> 5-amino-1-(5-phospho-D-ribosyl)imidazole-4-carboxylate + ADP + 2 H+ + Phosphate  (cytosol)
   Genes: k141_225_15
2. Phosphoribosylamine---glycine ligase, EC 6.3.4.13
   ATP + Glycine + 5-Phospho-beta-D-ribosylamine <-> ADP + N1-(5-Phospho-D-ribosyl)glycinamide + H+ + Phosphate  (cytosol)
   Genes: k141_23_212
Subsystem: Purine metabolism (De novo)

1. Phosphoribosylaminoimidazole carboxylase, EC 4.1.1.21
   5-amino-1-(5-phospho-D-ribosyl)imidazole + CO2 <-> 5-amino-1-(5-phospho-D-ribosyl)imidazole-4-carboxylate + H+  (cytosol)
   Genes: k141_225_15 or (k141_225_15 and k141_390_153)
Subsystem: IMP Biosynthesis

1. Alcohol dehydrogenase  glycerol  NADP, EC 1.1.1.2, 1.1.1.21, 1.1.1.372, 1.1.1.72
   D-Glyceraldehyde + H+ + NADPH <-> Glycerol + NADP+  (cytosol)
   Genes: k141_166_69 or k141_23_5
2. D-Glyceraldehyde dehydrogenase, EC 1.2.1.3
   D-Glyceraldehyde + H2O + NAD+ -> (R)-Glycerate + 2 H+ + NADH  (cytosol)
   Genes: k141_372_295
Subsystem: Glycerolipid metabolism

1. Alcohol dehydrogenase Propanal, EC 1.1.1.1, 1.1.1.2, 1.1.1.202, 1.1.1.21, 1.1.1.51
   H+ + NADH + Propanal <-> NAD+ + 1-Propanol  (cytosol)
   Genes: k141_166_69 or k141_352_19
Subsystem: 1 2 Propanediol Catabolism

1. Aldehyde dehydrogenase (indole-3-acetaldehyde, NAD), EC 1.2.1.3
   H2O + Indole 3 acetaldehyde + NAD+ -> 2 H+ + Indole 3 acetate + NADH  (cytosol)
   Genes: k141_372_295 or k141_457_31
2. Tryptophan transaminase, EC 2.6.1.27
   2-Oxoglutarate + L-Tryptophan <-> L-Glutamate + Indolepyruvate  (cytosol)
   Genes: k141_289_21 or k141_357_19
Subsystem: Tryptophan metabolism

1. ALDH_1
   H2O + (S)-Methylmalonate semialdehyde + NAD+ <-> 2 H+ + Methylmalonate + NADH  (cytosol)
Subsystem: Lysine degradation

1. Nalpha-(beta-alanyl)-L-histidine hydrolase IR
   L-Carnosine + H2O -> Beta-Alanine + L-Histidine  (cytosol)
   Genes: k141_186_32
2. B alanine pyruvate aminotransferase, EC 2.6.1.18
   Beta-Alanine + Pyruvate <-> L-Alanine + Malonate semialdehyde  (cytosol)
   Genes: k141_390_160
Subsystem: beta-Alanine metabolism

1. Aspartate 4-decarboxylase, EC 4.1.1.12
   L-Aspartate + H+ -> L-Alanine + CO2  (cytosol)
   Genes: k141_250_51
Subsystem: Alanine, aspartate and glutamate metabolism

1. Beta glucosidase  periplasmic
   Cellobiose + H2O -> 2 D-Glucose  (periplasm)
   Genes: k141_357_15
Subsystem: Cell Envelope Biosynthesis, Cellulose Metabolism

1. Choline dehydrogenase  FAD dependent, EC 1.1.99.1
   Choline + FAD -> Betaine aldehyde + FADH2  (cytosol)
   Genes: k141_166_69
Subsystem: Other function

1. D Amino acid dehydrogenase  D met
   FAD + H2O + D-Methionine -> 2-keto-4-methylthiobutyrate + FADH2 + Ammonium  (cytosol)
Subsystem: Alternate Carbon and Nitrogen source, D Amino acids Metabolism

1. DABA aminotransferase
   L-2,4-Diaminobutanoate + 2-Oxoglutarate + H+ <-> L-Aspartate 4-semialdehyde + L-Glutamate  (cytosol)
Subsystem: Alternate Carbon and Nitrogen source, Ectoine Metabolism

1. Dihydoorotic acid dehydrogenase, EC 1.3.1.14
   NADH + Orotate + H+ -> (S)-Dihydroorotate + NAD+  (cytosol)
   Genes: k141_102_78
Subsystem: Pyrimidine Biosynthesis

1. Enolase-phosphatase E1, EC 3.1.3.77
   2,3-diketo-5-methylthio-1-phosphopentane + H2O -> 1,2-Dihydroxy-5-(methylthio)pent-1-en-3-one + Phosphate  (cytosol)
Subsystem: Methionine Salvage

1. Menaquinone:FAD oxidoreductase
   FADH2 + Menaquinone 8 -> FAD + Menaquinol 8  (cytosol)
   Genes: k141_378_60 or (k141_378_59 and k141_378_60)
Subsystem: Energy Metabolism

1. Formate dehydrogenase, EC 1.2.1.2
   Formate + NAD+ -> CO2 + NADH  (cytosol)
   Genes: k141_102_14 or k141_372_295
Subsystem: Methane metabolism

1. FMN dependent monooxygenase  hexanesulfonate
   Flavin mononucleotide reduced C17H21N4O9P + Hexanesulfonate + O2 -> FMN C17H19N4O9P + H2O + H+ + Hexanal + Sulfite  (cytosol)
2. FMN dependent monooxygenase  taurine
   Flavin mononucleotide reduced C17H21N4O9P + O2 + Taurine -> Aminoacetaldehyde C2H5NO + FMN C17H19N4O9P + H2O + H+ + Sulfite  (cytosol)
Subsystem: Phosphate and sulfur

1. FNRR3
   Oxidized ferredoxin + Hydrogen -> Reduced ferredoxin + 2 H+  (cytosol)
   Genes: k141_372_4
2. NADH dehydrogenase (ubiquinone-8 & 3.5 protons), EC 1.6.5.3
   4.5 H+ [cytosol] + NADH [cytosol] + Ubiquinone-8 [cytosol] -> 3.5 H+ [extracellular space] + NAD+ [cytosol] + Ubiquinol-8 [cytosol]
   Genes: k141_372_43
Subsystem: Oxidoreduction of electron transfer metabolites

1. Farnesyltranstransferase, EC 2.5.1.29
   Farnesyl diphosphate + Isopentenyl diphosphate -> Geranylgeranyl diphosphate + Diphosphate  (cytosol)
   Genes: k141_166_30 or k141_23_14 or k141_372_154
2. Hydroxymethylglutaryl CoA synthase, EC 2.3.3.10
   Acetoacetyl-CoA + Acetyl-CoA + H2O -> CoA + H+ + Hydroxymethylglutaryl CoA  (cytosol)
Subsystem: Cholesterol metabolism

1. GDOCBIK
   Adenosyl cobinamide + GTP <-> Adenosyl cobinamide phosphate + GDP + H+  (cytosol)
   Genes: k141_181_28
Subsystem: Vitamin B12 and protoheme metabolism

1. D-glucarate transport via proton symport, reversible
   D-Glucarate [extracellular space] + H+ [extracellular space] -> D-Glucarate [cytosol] + H+ [cytosol]
   Genes: k141_372_290
2. 4-aminobutyrate/glutamate antiport
   4-Aminobutanoate [cytosol] + L-Glutamate [extracellular space] <-> 4-Aminobutanoate [extracellular space] + L-Glutamate [cytosol]
   Genes: k141_289_57
Subsystem: Putative Transporters

1. Glucan hydrolysis by beta-1,4- and beta-1,3 glucosidase
   Beta-1,3/1,4-glucan (Barley, n=4, Glc beta1->3,4 Glc) + 3 H2O -> 4 D-Glucose  (cytosol)
   Genes: k141_357_15
2. Glucan hydrolysis by beta-1,4- and beta-1,3 glucosidase
   Beta-1,3/1,4-glucan (Barley, n=6, Glc beta1->3,4 Glc) + 5 H2O -> 6 D-Glucose  (cytosol)
   Genes: k141_357_15
Subsystem: Glucan Metabolism

1. Gylcine dehydrogenase (deamidating)
   Glyoxylate + H+ + NADH + Ammonium -> Glycine + H2O + NAD+  (cytosol)
   Genes: k141_336_34
Subsystem: Photorespiration/Glyoxylate Degredation

1. Glyoxalase I; Ni-dependent, EC 4.4.1.5
   (R)-S-Lactoylglutathione <-> Reduced glutathione + Methylglyoxal  (cytosol)
Subsystem: Calvin cycle/Pentose phosphate pathway

1. Glutathione peroxidase, EC 1.11.1.9
   2 Reduced glutathione + Hydrogen peroxide -> Oxidized glutathione + 2 H2O  (extracellular space)
   Genes: k141_167_45
2. Glutathione peridoxase, EC 1.11.1.9
   2 Reduced glutathione + Hydrogen peroxide -> Oxidized glutathione + 2 H2O  (cytosol)
   Genes: k141_167_45 or k141_429_64
Subsystem: Glutathione metabolism

1. 3-hydroxyadipyl-CoA dehydrogenase
   (3S)-3-Hydroxyadipyl-CoA -> Hydrogen + 3-Oxoadipyl-CoA  (cytosol)
   Genes: k141_186_127
Subsystem: Phenylacetyl-CoA pathway

1. Hydroxylamine reductase, EC 1.7.1.10, 1.7.99.1
   2 H+ + Hydroxylamine + NADH <-> H2O + NAD+ + Ammonium  (cytosol)
   Genes: k141_138_28
2. NTRARz
   Nitrate + Reduced thioredoxin -> H2O + Nitrite + Oxidized thioredoxin  (cytosol)
   Genes: k141_429_64
Subsystem: Nitrite metabolism

1. Trans-hexaprenyltranstransferase, EC 2.5.1.-
   All trans Hexaprenyl diphosphate + Isopentenyl diphosphate -> All-trans-Heptaprenyl diphosphate + Diphosphate  (cytosol)
   Genes: k141_166_30
Subsystem: Teichoic acid biosynthesis

1. 2-hydroxyhepta-2,4-diene-1,7-dioate isomerase
   2-Hydroxyhepta-2-4-dienedioate <-> 2-Oxohept-3-ene-1,7-dioate  (cytosol)
   Genes: k141_214_21
2. 2-oxo-hept-3-ene-1,7-dioate hydratase, EC 4.2.1.-
   2-Oxohept-3-ene-1,7-dioate + H2O -> 2,4-Dihydroxyhept-2-enedioate  (cytosol)
Subsystem: Tyrosine metabolism

1. 3-Mercaptopyruvate:Cyanide Sulfurtransferase
   Mercaptopyruvate + Sulfite -> Pyruvate + Thiosulfate  (cytosol)
Subsystem: Sulfite metabolism

1. Isocitrate dehydrogenase (NAD), EC 1.1.1.286, 1.1.1.41
   Isocitrate + NAD+ <-> 2-Oxoglutarate + CO2 + NADH  (cytosol)
   Genes: k141_372_133
Subsystem: Citrate cycle (TCA cycle)

1. Ketol-acid reductoisomerase
   (S)-2-Aceto-2-hydroxybutanoate -> (R)-3-Hydroxy-3-methyl-2-oxopentanoate  (cytosol)
   Genes: k141_435_96
2. Ketol-acid reductoisomerase, (R)-2,3-Dihydroxy-3-methylpentanoate forming
   (R)-3-Hydroxy-3-methyl-2-oxopentanoate + H+ + NADPH -> (R)-2,3-Dihydroxy-3-methylpentanoate + NADP+  (cytosol)
   Genes: k141_435_96
Subsystem: Amino acid metabolism: Valine, Leucine and Isoleucine biosynthesis

1. B-ketoacyl synthetase (palmitate, n-C16:0), EC 2.3.1.41, 2.3.1.85
   Acetyl-CoA + 20 H+ + 7 Malonyl CoA + 14 NADPH -> 7 CO2 + 8 CoA + 6 H2O + Hexadecanoate (n-C16:0) + 14 NADP+  (cytosol)
   Genes: (k141_23_165 and k141_372_84) or (k141_23_165 and k141_289_153 and k141_372_31) or (k141_23_165 and k141_289_153 and k141_372_31 and k141_372_84 and k141_413_90)
Subsystem: Fatty acid elongation

1. Potassium transport out via proton antiport
   H+ [extracellular space] + Potassium [cytosol] -> H+ [cytosol] + Potassium [extracellular space]
   Genes: k141_372_332
2. Cation Diffusion Facilitator (Cdf) Tcdb:2.A.4.2.3
   Zinc [extracellular space] -> Zinc [cytosol]
   Genes: k141_102_22 or k141_23_204 or k141_390_86 or k141_429_65
Subsystem: Channel-type facilitator

1. Laminaribiase
   H2O + Laminaribiose -> 2 D-Glucose  (cytosol)
   Genes: k141_357_15
Subsystem: Laminarine Metabolism

1. MCBTS3
   ATP + (R)-3-Hydroxybutanoate + 2 L-Lysine + 2 NADP+ + 3.5 O2 + Octanoyl-CoA (n-C8:0CoA) + Salicylate + L-Serine -> ADP + Carboxymycobactin T (R=8 carbon, final carbon is carboxyl group) + CO2 + CoA + 5 H2O + 2 H+ + 2 NADPH + Phosphate  (cytosol)
   Genes: k141_289_153
Subsystem: Membrane Metabolism

1. Mehler reaction, EC 1.6.3.2
   H+ + NADPH + 0.5 O2 -> H2O + NADP+  (cytosol)
   Genes: k141_372_100
Subsystem: Photosynthesis

1. 2-C-methyl-D-erythritol 4-phosphate cytidylyltransferase
   2-C-methyl-D-erythritol 4-phosphate + CTP + H+ -> 4-(cytidine 5'-diphospho)-2-C-methyl-D-erythritol + Diphosphate  (cytosol)
   Genes: k141_367_15
Subsystem: Cofactor and Prosthetic Group Biosynthesis, Terpenoid backbone biosynthesis

1. Myo-inositol 1-phosphatase
   H2O + 1D-myo-Inositol 1-phosphate -> Myo-Inositol + Phosphate  (cytosol)
   Genes: k141_102_94
2. UDP-N-acetylglucosamine 1-carboxyvinyltransferase
   Phosphoenolpyruvate + UDP-N-acetyl-D-glucosamine -> Phosphate + UDP-N-acetyl-3-O-(1-carboxyvinyl)-D-glucosamine  (cytosol)
   Genes: k141_214_32
Subsystem: Cell Wall/Membrane/Envelope Metabolism

1. Methylmalonate-semialdehyde dehydrogenase (malonic semialdehyde), EC 1.2.1.18, 1.2.1.27
   CoA + Malonate semialdehyde + NAD+ -> Acetyl-CoA + CO2 + NADH  (cytosol)
   Genes: k141_457_31
Subsystem: Inositol Metabolism

1. Mannitol dehydrogenase (fructose), EC 1.1.1.11, 1.1.1.67
   D-Mannitol + NAD+ -> D-Fructose + H+ + NADH  (cytosol)
2. Mannitol dehydrogenase, EC 1.1.1.255
   D-Mannitol + NAD+ <-> H+ + D-Mannose + NADH  (cytosol)
Subsystem: Mannitol Metabolism

1. 5, 10 methylenetetrahydrofolate reductase NADPH, EC 1.5.1.20
   2 H+ + 5,10-Methylenetetrahydrofolate + NADPH -> 5-Methyltetrahydrofolate + NADP+  (cytosol)
   Genes: k141_435_65 or k141_9_24
Subsystem: Cofactor biosynthesis: Folate biosynthesis

1. NDH 1
   3 H+ [cytosol] + Menaquinone 6 [cytosol] + NADPH [cytosol] -> 2 H+ [extracellular space] + Menaquinol 6 [cytosol] + NADP+ [cytosol]
   Genes: k141_372_325 and k141_372_326 and k141_372_327 and k141_372_328 and k141_372_332 and k141_372_334
Subsystem: Respiratory chain

1. Ammomnium proton dissociation
   H+ + Ammonia <-> Ammonium  (cytosol)
   Genes: none (spontaneous)
Subsystem: Other

1. Nucleoside-triphosphatase (ATP), EC 3.6.1.15, 3.6.1.3, 3.6.1.5, 3.6.1.8, 3.6.3.1, 3.6.3.10, 3.6.3.11, 3.6.3.12, 3.6.3.14, 3.6.3.15, 3.6.3.16, 3.6.3.17, 3.6.3.18, 3.6.3.19, 3.6.3.2, 3.6.3.20, 3.6.3.21, 3.6.3.22, 3.6.3.23, 3.6.3.24, 3.6.3.25, 3.6.3.26, 3.6.3.27, 3.6.3.28, 3.6.3.29, 3.6.3.3, 3.6.3.30, 3.6.3.31, 3.6.3.32, 3.6.3.33, 3.6.3.34, 3.6.3.35, 3.6.3.36, 3.6.3.37, 3.6.3.38, 3.6.3.39, 3.6.3.4, 3.6.3.40, 3.6.3.41, 3.6.3.42, 3.6.3.43, 3.6.3.44, 3.6.3.46, 3.6.3.47, 3.6.3.48, 3.6.3.49, 3.6.3.5, 3.6.3.50, 3.6.3.51, 3.6.3.52, 3.6.3.53, 3.6.3.54, 3.6.3.6, 3.6.3.7, 3.6.3.8, 3.6.3.9, 3.6.4.1, 3.6.4.10, 3.6.4.11, 3.6.4.12, 3.6.4.13, 3.6.4.2, 3.6.4.3, 3.6.4.4, 3.6.4.5, 3.6.4.6, 3.6.4.7, 3.6.4.8, 3.6.4.9
   ATP + H2O -> ADP + H+ + Phosphate  (cytosol)
   Genes: k141_186_45 or k141_372_225
2. ATP maintenance requirement, EC 3.6.1.15, 3.6.1.3, 3.6.1.5
   ATP + H2O -> ADP + H+ + Phosphate  (cytosol)
Subsystem: Biomass and maintenance functions

1. Phenethylamine oxidase, EC 1.4.3.21, 1.4.3.22, 1.4.3.4, 1.4.3.6
   H2O + O2 + Phenethylamine -> Hydrogen peroxide + Ammonium + Phenylacetaldehyde  (cytosol)
Subsystem: Phenylalanine metabolism

1. PhenylethylalcoholPQQ oxidoreductase
   Phenylethyl alcohol + Pyrroloquinoline-quinone + H+ -> Phenylacetaldehyde + Reduced pyrroloquinoline-quinone  (periplasm)
   Genes: k141_372_45
Subsystem: Aromatic Compounds Degradation, Phenylacetyl CoA Catabolom

1. PHCHGS
   L 1 Pyrroline 3 hydroxy 5 carboxylate + H2O + H+ <-> L 4 Hydroxyglutamate semialdehyde  (cytosol)
Subsystem: Glyoxylate Biosynthesis

1. Polyphosphate utilization  GDP dependent
   47 GDP + Polyphosphate 50 -> 47 GTP + Inorganic triphosphate  (cytosol)
   Genes: k141_138_37
2. Polyphosphate kinase  PolyP synthesis
   47 ATP + Inorganic triphosphate <-> 47 ADP + Polyphosphate 50  (cytosol)
   Genes: k141_138_37
Subsystem: Inorganic polyphosphates metabolism

1. 4'-Phosphopantothenate:L-cysteine ligase, EC 6.3.2.5
   D-4'-Phosphopantothenate + ATP + L-Cysteine -> N-((R)-4-Phosphopantothenoyl)-L-cysteine + AMP + H+ + Diphosphate  (cytosol)
   Genes: k141_331_67
Subsystem: CoA Biosynthesis

1. Pseudouridylate synthase
   Alpha-D-Ribose 5-phosphate + Uracil -> H2O + Pseudouridine 5 phosphate  (cytosol)
   Genes: k141_367_86
Subsystem: Translation

1. Superoxide dismutase, EC 1.15.1.1
   2 H+ + 2 Superoxide anion -> Hydrogen peroxide + O2  (cytosol)
   Genes: k141_389_29
Subsystem: ROS Detoxification

1. Sucrose phosphate synthase, EC 2.4.1.14
   D-Fructose 6-phosphate + UDPglucose -> H+ + Sucrose 6-phosphate + UDP  (cytosol)
   Genes: k141_289_145
Subsystem: Glycogen and sucrose metabolism

1. Succinate:fumarate antiporter
   Fumarate [extracellular space] + Succinate [cytosol] <-> Fumarate [cytosol] + Succinate [extracellular space]
   Genes: k141_390_171
Subsystem: FUM transport

1. THZSN
   L-Cysteine + 1-deoxy-D-xylulose + L-Tyrosine -> 4-Hydroxy-benzyl alcohol + 4-Methyl-5-(2-hydroxyethyl)-thiazole + CO2 + H2O + 2 H+ + Ammonium + Pyruvate  (cytosol)
   Genes: k141_389_21
Subsystem: Thiamin Biosynthesis

1. UDP-N-acetyl-D-glucosamine 2-epimerase (Hydrolysis), EC 3.2.1.183, 5.1.3.14, 5.1.3.7
   H2O + UDP-N-acetyl-D-glucosamine <-> N-Acetyl-D-mannosamine + H+ + UDP  (cytosol)
   Genes: k141_186_112 or k141_275_20 or k141_289_86
2. UDP-N-acetylglucosamine 4-epimerase, EC 5.1.3.2, 5.1.3.7
   UDP-N-acetyl-D-glucosamine <-> UDP-N-acetyl-D-galactosamine  (cytosol)
   Genes: k141_186_112 or k141_289_39
Subsystem: Aminosugar metabolism